One subsystem of 2024225.0 (lanl/friendlyNets), a genome-scale metabolic model of Prevotella sp. P5-108: 5 reactions and 5 genes.
The model file names no subsystems; reactions are grouped by the subsystem or pathway that their identifiers have in BiGG, VMH, KEGG or MetaCyc, so a group may be only a fragment of its pathway.

reaction | equation | compartment | EC | gene rule | PMID
(S)-methylmalonyl-CoA carboxy-lyase (propanoyl-CoA-forming) | D-methylmalonyl-CoA + H+ -> Propionyl-CoA + CO2 | cytosol | 4.1.1.41, 4.1.1.94, 7.2.4.3 | WP_094422182.1 | -
propanoyl-CoA:phosphate propanoyltransferase | Phosphate + Propionyl-CoA <-> Propionyl phosphate + CoA | cytosol | 2.3.1.-, 2.3.1.222, 2.3.1.8 | WP_094385523.1 | -
Propionyladenylate:CoA propionyltransferase | Propionyladenylate + CoA -> AMP + H+ + Propionyl-CoA | cytosol | 6.2.1.1, 6.2.1.17 | WP_094467083.1 | -
Propane-1,2-diol:NAD+ oxidoreductase | 1,2-Propanediol + NAD <-> L-Lactaldehyde + NADH + H+ | cytosol | 1.1.1.77 | WP_094421490.1 | -
Propane-1,3-diol:NAD+ 1-oxidoreductase | Propanal + NADH + H+ <-> Optal + NAD | cytosol | 1.1.1.1, 1.1.1.202 | WP_094467030.1 | -

Genes: WP_094422182.1, WP_094385523.1, WP_094467083.1, WP_094421490.1, WP_094467030.1

Subsystem: Propanoate metabolism